One subsystem of Path2Models BMID000000140927, a genome-scale metabolic model of Streptococcus pyogenes serotype M2 (strain MGAS10270): 3 reactions and 4 genes.
The model assigns no subsystems; reactions are grouped by the KEGG pathway of their KEGG reaction, so a group may be only a fragment of its pathway. Arrows are two-way because the pipeline did not curate directions.

reaction | equation | compartment | EC | gene rule | PMID
MNXR17586_i | H2O + MNXM9283 <=> N-Acetylgalactosamine + MNXM9321 | intracellular | 3.2.1.35 | MGAS10270_Spy0590 or MGAS10270_Spy1310 or MGAS10270_Spy1430 | -
MNXR60523_i | H2O + MNXM7898 <=> MNXM9321 + N-Acetylgalactosamine 4-sulfate | intracellular | 3.2.1.35 | MGAS10270_Spy0590 or MGAS10270_Spy1310 or MGAS10270_Spy1430 | -
MNXR17580_i | H2O + MNXM9339 <=> D-glucopyranuronate + MNXM9322 | intracellular | 3.2.1.31 | MGAS10270_Spy1174 | -

Subsystem: Glycosaminoglycan degradation